# Cardiolipin Biosynthesis CL(12:0/a-13:0/i-14:0/a-25:0) (PW193651)

Organism: Homo sapiens
Category: Metabolic

## Description
Cardiolipin (CL) is an important component of the inner mitochondrial membrane where it constitutes about 20% of the total lipid composition. It is essential for the optimal function of numerous enzymes that are involved in mitochondrial energy metabolism (Wikipedia). Cardiolipin biosynthesis occurs mainly in the mitochondria, but there also exists an alternative synthesis route for CDP-diacylglycerol that takes place in the endoplasmic reticulum. This second route may supplement this pathway. All membrane-localized enzymes are coloured dark green in the image. First, dihydroxyacetone phosphate (or glycerone phosphate) from glycolysis is used by the cytosolic enzyme glycerol-3-phosphate dehydrogenase [NAD(+)] to synthesize sn-glycerol 3-phosphate. Second, the mitochondrial outer membrane enzyme glycerol-3-phosphate acyltransferase esterifies an acyl-group to the sn-1 position of sn-glycerol 3-phosphate to form 1-acyl-sn-glycerol 3-phosphate (lysophosphatidic acid or LPA). Third, the enzyme 1-acyl-sn-glycerol-3-phosphate acyltransferase converts LPA into phosphatidic acid (PA or 1,2-diacyl-sn-glycerol 3-phosphate) by esterifying an acyl-group to the sn-2 position of the glycerol backbone. PA is then transferred to the inner mitochondrial membrane to continue cardiolipin synthesis. Fourth, magnesium-dependent phosphatidate cytidylyltransferase catalyzes the conversion of PA into CDP-diacylglycerol. Fifth, CDP-diacylglycerol--glycerol-3-phosphate 3-phosphatidyltransferase synthesizes phosphatidylglycerophosphate (PGP). Sixth, phosphatidylglycerophosphatase and protein-tyrosine phosphatase dephosphorylates PGP to form phosphatidylglycerol (PG). Last, cardiolipin synthase catalyzes the synthesis of cardiolipin by transferring a phosphatidyl group from a second CDP-diacylglycerol to PG. It requires a divalent metal cation cofactor.

## Proteins
Glycerol-3-phosphate dehydrogenase [NAD(+)], cytoplasmic (GPD1, P21695); 1-Acyl-sn-glycerol-3-phosphate acyltransferase epsilon (AGPAT5, Q9NUQ2); Phosphatidate cytidylyltransferase 2 (CDS2, O95674); CDP-diacylglycerol--glycerol-3-phosphate 3-phosphatidyltransferase, mitochondrial (PGS1, Q32NB8); Phosphatidylglycerophosphatase and protein-tyrosine phosphatase 1 (PTPMT1, Q8WUK0); Cardiolipin synthase (CRLS1, Q9UJA2); Glycerol-3-phosphate acyltransferase

## Genes in the diagram
GPAM

## Metabolites
Anteisotridecanoyl-CoA; CDP-DG(i-14:0/a-25:0); Coenzyme A; Cytidine monophosphate; Cytidine triphosphate; Dihydroxyacetone phosphate; Glycerol 3-phosphate; Hydrogen Ion; Lauroyl-CoA; LysoPA(12:0/0:0); NAD; NADH; PG(16:0/16:0); Phosphate; Pyrophosphate; Water

## Reactions among these elements
1. Dihydroxyacetone phosphate + NADH => Glycerol 3-phosphate + NAD; enzyme: Glycerol-3-phosphate dehydrogenase [NAD(+)], cytoplasmic (GPD1)
2. Lauroyl-CoA + Glycerol 3-phosphate => Coenzyme A + LysoPA(12:0/0:0); enzyme: Glycerol-3-phosphate acyltransferase (GPAM), glycerol-3-phosphate acyltransferase

## References
PMID 16678169, PMID 21173190, PMID 22409430, PMID 16460752